A KEGG organism pathway
Organism: Ruminococcus bicirculans (ex Wegman et al. 2014) (Prokaryotes > Bacteria > Clostridia > Ruminococcus)
Derived from the reference map by orthology, which does not show that the pathway is active here.
Only part of this genome's gene assignments is listed here.

[Reaction sequence 1]
1. Pyruvate => (S)-2-Acetolactate. (S)-2-Acetolactate + CO2 <=> 2 Pyruvate (R00226, EC 2.2.1.6). Catalysed by acetolactate synthase I/II/III large subunit: ilvB (RBI_I00564), ilvI (RBI_II00495); acetolactate synthase I/III small subunit: ilvH (RBI_II00496).
2. (S)-2-Acetolactate <=> 3-Hydroxy-3-methyl-2-oxobutanoic acid (R05071, EC 1.1.1.86). Catalysed by ketol-acid reductoisomerase: ilvC (RBI_II00497).
3. 3-Hydroxy-3-methyl-2-oxobutanoic acid => (R)-2,3-Dihydroxy-3-methylbutanoate. (R)-2,3-Dihydroxy-3-methylbutanoate + NADP+ <=> 3-Hydroxy-3-methyl-2-oxobutanoic acid + NADPH + H+ (R04440, EC 1.1.1.86). Catalysed by ketol-acid reductoisomerase: ilvC.
- Alternative to steps 2-3: (S)-2-Acetolactate => (R)-2,3-Dihydroxy-3-methylbutanoate. (R)-2,3-Dihydroxy-3-methylbutanoate + NADP+ <=> (S)-2-Acetolactate + NADPH + H+ (R04439, EC 1.1.1.86). Catalysed by ketol-acid reductoisomerase: ilvC.
4. (R)-2,3-Dihydroxy-3-methylbutanoate => 3-Methyl-2-oxobutanoic acid. (R)-2,3-Dihydroxy-3-methylbutanoate <=> 3-Methyl-2-oxobutanoic acid + H2O (R04441, EC 4.2.1.9). Catalysed by dihydroxy-acid dehydratase: ilvD (RBI_I00684).
5. 3-Methyl-2-oxobutanoic acid <=> L-Valine. L-Valine + 2-Oxoglutarate <=> 3-Methyl-2-oxobutanoic acid + L-Glutamate (R01214, EC 2.6.1.42). Catalysed by branched-chain amino acid aminotransferase: ilvE (RBI_I01462).
6. New starting compound: 2-Oxobutanoate => (S)-2-Aceto-2-hydroxybutanoate. Pyruvate + 2-Oxobutanoate <=> (S)-2-Aceto-2-hydroxybutanoate + CO2 (R08648, EC 2.2.1.6). Catalysed by acetolactate synthase I/II/III large subunit: ilvB, ilvI; acetolactate synthase I/III small subunit: ilvH.
7. (S)-2-Aceto-2-hydroxybutanoate <=> (R)-3-Hydroxy-3-methyl-2-oxopentanoate (R05069, EC 1.1.1.86). Catalysed by ketol-acid reductoisomerase: ilvC.
8. (R)-3-Hydroxy-3-methyl-2-oxopentanoate => (R)-2,3-Dihydroxy-3-methylpentanoate. (R)-2,3-Dihydroxy-3-methylpentanoate + NADP+ <=> (R)-3-Hydroxy-3-methyl-2-oxopentanoate + NADPH + H+ (R05068, EC 1.1.1.86). Catalysed by ketol-acid reductoisomerase: ilvC.
9. (R)-2,3-Dihydroxy-3-methylpentanoate => (S)-3-Methyl-2-oxopentanoic acid. (R)-2,3-Dihydroxy-3-methylpentanoate <=> (S)-3-Methyl-2-oxopentanoic acid + H2O (R05070, EC 4.2.1.9). Catalysed by dihydroxy-acid dehydratase: ilvD.
10. (S)-3-Methyl-2-oxopentanoic acid <=> L-Isoleucine. L-Isoleucine + 2-Oxoglutarate <=> (S)-3-Methyl-2-oxopentanoic acid + L-Glutamate (R02199, EC 2.6.1.42). Catalysed by branched-chain amino acid aminotransferase: ilvE.

[Reaction sequence 2]
1. Oxaloacetate + Acetyl-CoA => Citrate. Citrate + CoA <=> Acetyl-CoA + H2O + Oxaloacetate (R00351, EC 2.3.3.1). Catalysed by citrate synthase: RBI_II00109.
2. Citrate => Isocitrate. Citrate <=> cis-Aconitate + H2O (R01325, EC 4.2.1.3). Catalysed by aconitate hydratase: citB (RBI_I01387). Then: Isocitrate <=> cis-Aconitate + H2O (R01900, EC 4.2.1.3). Catalysed by aconitate hydratase: citB. Alternatively: Citrate <=> Isocitrate (R01324, EC 4.2.1.3). Catalysed by aconitate hydratase: citB.
3. Isocitrate => 2-Oxoglutarate. Isocitrate + NADP+ <=> Oxalosuccinate + NADPH + H+ (R01899, EC 1.1.1.42). Catalysed by isocitrate dehydrogenase: icd (RBI_I01385). Then: Oxalosuccinate <=> 2-Oxoglutarate + CO2 (R00268, EC 1.1.1.42). Catalysed by isocitrate dehydrogenase: icd. Alternatively: Isocitrate + NADP+ <=> 2-Oxoglutarate + CO2 + NADPH + H+ (R00267, EC 1.1.1.42). Catalysed by isocitrate dehydrogenase: icd.

[Reaction sequence 3]
1. L-Glutamate => N-Acetyl-L-glutamate. Acetyl-CoA + L-Glutamate <=> CoA + N-Acetyl-L-glutamate (R00259, EC 2.3.1.1). Catalysed by glutamate N-acetyltransferase / amino-acid N-acetyltransferase: argJ (RBI_I01774).
2. N-Acetyl-L-glutamate => N-Acetyl-L-glutamate 5-phosphate. ATP + N-Acetyl-L-glutamate <=> ADP + N-Acetyl-L-glutamate 5-phosphate (R02649, EC 2.7.2.8). Catalysed by acetylglutamate kinase: argB (RBI_I01775).
3. N-Acetyl-L-glutamate 5-phosphate => N-Acetyl-L-glutamate 5-semialdehyde. N-Acetyl-L-glutamate 5-semialdehyde + Orthophosphate + NADP+ <=> N-Acetyl-L-glutamate 5-phosphate + NADPH + H+ (R03443, EC 1.2.1.38). Catalysed by N-acetyl-gamma-glutamyl-phosphate reductase: argC (RBI_I01773).
4. N-Acetyl-L-glutamate 5-semialdehyde => N-Acetylornithine. N-Acetylornithine + 2-Oxoglutarate <=> N-Acetyl-L-glutamate 5-semialdehyde + L-Glutamate (R02283, EC 2.6.1.11). Catalysed by acetylornithine/N-succinyldiaminopimelate aminotransferase: argD (RBI_I01776).
5. N-Acetylornithine => L-Ornithine. N-Acetylornithine + L-Glutamate <=> L-Ornithine + N-Acetyl-L-glutamate (R02282, EC 2.3.1.35). Catalysed by glutamate N-acetyltransferase / amino-acid N-acetyltransferase: argJ.

[Reaction sequence 4]
1. 3-Methyl-2-oxobutanoic acid + Acetyl-CoA => alpha-Isopropylmalate. alpha-Isopropylmalate + CoA <=> Acetyl-CoA + 3-Methyl-2-oxobutanoic acid + H2O (R01213, EC 2.3.3.13). Catalysed by 2-isopropylmalate synthase: leuA (RBI_II00152).
2. alpha-Isopropylmalate => (2R,3S)-3-Isopropylmalate. alpha-Isopropylmalate <=> 2-Isopropylmaleate + H2O (R03968, EC 4.2.1.33). Catalysed by 3-isopropylmalate/(R)-2-methylmalate dehydratase large subunit: leuC (RBI_I00558); 3-isopropylmalate/(R)-2-methylmalate dehydratase small subunit: leuD (RBI_I00560). Then: (2R,3S)-3-Isopropylmalate <=> 2-Isopropylmaleate + H2O (R04001, EC 4.2.1.33). Catalysed by 3-isopropylmalate/(R)-2-methylmalate dehydratase large subunit: leuC; 3-isopropylmalate/(R)-2-methylmalate dehydratase small subunit: leuD.
3. (2R,3S)-3-Isopropylmalate => 4-Methyl-2-oxopentanoate. (2R,3S)-3-Isopropylmalate + NAD+ <=> (2S)-2-Isopropyl-3-oxosuccinate + NADH + H+ (R04426, EC 1.1.1.85). Catalysed by 3-isopropylmalate dehydrogenase: leuB (RBI_I00562). Then: 4-Methyl-2-oxopentanoate + CO2 <=> (2S)-2-Isopropyl-3-oxosuccinate (R01652). Non-enzymatic.

[Reaction sequence 5 (genes listed for only part of it)]
1. Pyruvate => (R)-2-Methylmalate. Reaction R07399.
2. (R)-2-Methylmalate => 2-Methylmaleate. (R)-2-Methylmalate <=> 2-Methylmaleate + H2O (R03896, EC 4.2.1.35). Catalysed by 3-isopropylmalate/(R)-2-methylmalate dehydratase large subunit: leuC; 3-isopropylmalate/(R)-2-methylmalate dehydratase small subunit: leuD.
3. 2-Methylmaleate => D-erythro-3-Methylmalate. 2-Methylmaleate + H2O <=> D-erythro-3-Methylmalate (R03898, EC 4.2.1.35). Catalysed by 3-isopropylmalate/(R)-2-methylmalate dehydratase large subunit: leuC; 3-isopropylmalate/(R)-2-methylmalate dehydratase small subunit: leuD.
4. D-erythro-3-Methylmalate => 2-Oxobutanoate. 2-Oxobutanoate + CO2 + NADH + H+ <=> D-erythro-3-Methylmalate + NAD+ (R00994, EC 1.1.1.85). Catalysed by 3-isopropylmalate dehydrogenase: leuB.

[Further reactions]
- L-Aspartate => 4-Phospho-L-aspartate. ATP + L-Aspartate <=> ADP + 4-Phospho-L-aspartate (R00480, EC 2.7.2.4). Catalysed by aspartate kinase: lysC (RBI_I00798).
- 4-Phospho-L-aspartate => L-Aspartate 4-semialdehyde. L-Aspartate 4-semialdehyde + Orthophosphate + NADP+ <=> 4-Phospho-L-aspartate + NADPH + H+ (R02291, EC 1.2.1.11). Catalysed by aspartate-semialdehyde dehydrogenase: asd (RBI_II00229).
- 2-Oxoglutarate <=> L-Glutamate. L-Alanine + 2-Oxoglutarate <=> Pyruvate + L-Glutamate (R00258, EC 2.6.1.2). Catalysed by alanine-synthesizing transaminase: RBI_I00031.
- Pyruvate => Acetyl-CoA. 2 Reduced ferredoxin + Acetyl-CoA + CO2 + 2 H+ <=> 2 Oxidized ferredoxin + Pyruvate + CoA (R01196, EC 1.2.7.1). Catalysed by pyruvate-ferredoxin/flavodoxin oxidoreductase: nifJ (RBI_I02058).
- Pyruvate => Acetyl-CoA. Pyruvate + CoA + Oxidized flavodoxin <=> Acetyl-CoA + CO2 + Reduced flavodoxin (R10866, EC 1.2.8.1). Catalysed by pyruvate-ferredoxin/flavodoxin oxidoreductase: nifJ.
- 2-Oxobutanoate <=> (S)-2-Aminobutanoate. (S)-2-Aminobutanoate + 2-Oxoglutarate <=> 2-Oxobutanoate + L-Glutamate (R10991, EC 2.6.1.42). Catalysed by branched-chain amino acid aminotransferase: ilvE.
- alpha-Isopropylmalate => (2R,3S)-3-Isopropylmalate. (2R,3S)-3-Isopropylmalate <=> alpha-Isopropylmalate (R10170, EC 4.2.1.33). Catalysed by 3-isopropylmalate/(R)-2-methylmalate dehydratase large subunit: leuC; 3-isopropylmalate/(R)-2-methylmalate dehydratase small subunit: leuD.
- (2R,3S)-3-Isopropylmalate => 4-Methyl-2-oxopentanoate. (2R,3S)-3-Isopropylmalate + NAD+ <=> 4-Methyl-2-oxopentanoate + CO2 + NADH + H+ (R10052, EC 1.1.1.85). Catalysed by 3-isopropylmalate dehydrogenase: leuB.
- 4-Methyl-2-oxopentanoate <=> L-Leucine. L-Leucine + 2-Oxoglutarate <=> 4-Methyl-2-oxopentanoate + L-Glutamate (R01090, EC 2.6.1.42). Catalysed by branched-chain amino acid aminotransferase: ilvE.
- 2-(2'-Methylthio)ethylmalic acid <=> 3-(2'-Methylthio)ethylmalic acid (R08620, EC 4.2.1.170). Catalysed by 3-isopropylmalate/(R)-2-methylmalate dehydratase large subunit: leuC.
- Links 2-Oxo-5-methylthiopentanoic acid and Homomethionine. 2-Oxo-5-methylthiopentanoic acid + L-Amino acid <=> Homomethionine + 2-Oxo acid (R08622, EC 2.6.1.-). Catalysed by branched-chain amino acid aminotransferase: ilvE.
- 2-(3'-Methylthio)propylmalic acid <=> 3-(3'-Methylthio)propylmalic acid (R08624, EC 4.2.1.170). Catalysed by 3-isopropylmalate/(R)-2-methylmalate dehydratase large subunit: leuC.
- Links 2-Oxo-6-methylthiohexanoic acid and Dihomomethionine. 2-Oxo-6-methylthiohexanoic acid + L-Amino acid <=> Dihomomethionine + 2-Oxo acid (R08626, EC 2.6.1.-). Catalysed by branched-chain amino acid aminotransferase: ilvE.
- 2-(4'-Methylthio)butylmalic acid <=> 3-(4'-Methylthio)butylmalic acid (R08628, EC 4.2.1.170). Catalysed by 3-isopropylmalate/(R)-2-methylmalate dehydratase large subunit: leuC.
- 2-(5'-Methylthio)pentylmalic acid <=> 3-(5'-Methylthio)pentylmalic acid (R08634, EC 4.2.1.170). Catalysed by 3-isopropylmalate/(R)-2-methylmalate dehydratase large subunit: leuC.
- 2-(6'-Methylthio)hexylmalic acid <=> 3-(6'-Methylthio)hexylmalic acid (R08641, EC 4.2.1.170). Catalysed by 3-isopropylmalate/(R)-2-methylmalate dehydratase large subunit: leuC.
- 2-(7'-Methylthio)heptylmalic acid <=> 3-(7'-Methylthio)heptylmalic acid (R08645, EC 4.2.1.170). Catalysed by 3-isopropylmalate/(R)-2-methylmalate dehydratase large subunit: leuC.

The pathway described above: 2-Oxocarboxylic acid metabolism - Ruminococcus bicirculans (ex Wegman et al. 2014)
KEGG pathway rus01210
Class: Pathway map

[Modules complete in this genome]
- Valine/isoleucine biosynthesis, pyruvate => valine / 2-oxobutanoate => isoleucine (M00019)
- Ornithine biosynthesis, glutamate => ornithine (M00028)
- Citrate cycle, first carbon oxidation, oxaloacetate => 2-oxoglutarate (M00010)
- Leucine biosynthesis, 2-oxoisovalerate => 2-oxoisocaproate (M00432)
- Pyruvate oxidation, pyruvate => acetyl-CoA (M00307)
